Inositol phosphate metabolism in Homo sapiens
Subsystem of blankName (saracardoso/Metabolic_Models), a genome-scale metabolic model of Homo sapiens. It holds 87 reactions and 108 genes.

- 5-pp-inspP5 + H2O → H+ + myo-inositol-hexakisphosphate + Pi in the nucleus. MAR07654 (EC 2.7.4.21), encoded by IP6K2 or PPIP5K2 or IP6K3 or PPIP5K1 or IP6K1. Closed in the default model.
- 1D-myo-inositol-1,3,4,6-tetrakisphosphate + ATP → 1D-myo-inositol-1,3,4,5,6-pentakisphosphate + ADP + H+ in the nucleus. MAR08800 (EC 2.7.1.151), encoded by IPMK.
- 1D-myo-inositol-bisdiphosphate-tetrakisphosphate + 2 H2O → 1D-myo-inositol-1,3,4,5,6-pentakisphosphate + H+ + Pi + PPi in the nucleus. MAR08836 (EC 2.7.4.21), encoded by IP6K2 or PPIP5K2 or IP6K3 or PPIP5K1 or IP6K1. Closed in the default model.
- H2O + PI pool → 1,2-diacylglycerol-LD-PI pool + H+ + inositol-1-phosphate in the cytosol. MAR00663 (EC 3.1.4.11), encoded by PLCB4 or PLCH1 or PLCD4 or PLCL1 or PLCG1 or PLCB2 or PLCE1 or PLCZ1 or PLCH2 or PLCB3 or PLCL2 or PLCD3 or PLCB1 or PLCD1 or PLCG2 or PLCXD2. PMID 11509606, 7356635. Closed in the default model.
- inositol-1-phosphate → glucose-6-phosphate in the cytosol. MAR04308 (EC 5.5.1.4), encoded by ISYNA1. PMID 12941308.
- glucose-6-phosphate → 1D-myo-inositol-3-phosphate in the cytosol. MAR06572 (EC 5.5.1.4), encoded by ISYNA1.
- 1D-myo-inositol-3-phosphate + H2O → inositol + Pi in the cytosol. MAR06571 (EC 3.1.3.25), encoded by BPNT2 or IMPA1 or IMPA2.
- inositol + O2 → glucuronate + H+ + H2O in the cytosol. MAR06539 (EC 1.13.99.1), encoded by MIOX. PMID 15504367, 2226462, 6822903. Closed in the default model.
- H2O + inositol-1-phosphate → inositol + Pi in the cytosol. MAR06540 (EC 3.1.3.25), encoded by BPNT2 or IMPA1 or IMPA2. PMID 1319157, 2829849, 2906139, 2999094. Closed in the default model.
- ATP + PI pool → 1-phosphatidyl-1D-myo-inositol-3-phosphate + ADP + H+ in the cytosol. MAR06542 (EC 2.7.1.137), encoded by PIK3C3.
- 1-phosphatidyl-1D-myo-inositol-3-phosphate + H2O → PI pool + Pi in the cytosol. MAR06543 (EC 3.1.3.64), encoded by MTMR12 or MTM1. PMID 7556092.
- ATP + PI pool → 1-phosphatidyl-1D-myo-inositol-4-phosphate + ADP + H+ in the cytosol. MAR06546 (EC 2.7.1.67), encoded by PI4K2B or PI4KB or PI4K2A or PI4KA. PMID 7556092.
- 1-phosphatidyl-1D-myo-inositol-4-phosphate + H2O → PI pool + Pi in the cytosol. MAR06547 (EC 3.1.3.-), encoded by MTMR7 or PHPT1 or MTMR1 or MTMR2 or MTMR8 or TNS2 or NT5DC3 or FIG4 or PLPPR5 or NT5C or SGPP1 or CTDSPL2 or PTPRQ or MTMR6 or DUSP11 or PTPDC1 or PLPP7 or SGPP2 or MTMR14 or INPPL1 or PMPCA or INPP5F or NT5M or PLPP6 or SACM1L or MDP1. PMID 7556092. Closed in the default model.
- ATP + PI pool → 1-phosphatidyl-1D-myo-inositol-5-phosphate + ADP + H+ in the cytosol. MAR06579 (EC 2.7.1.68), encoded by PIP5K1B or PIP5K1A or PIP5KL1 or PIP5K1C. PMID 9211928, 10231032, 11493657, 10358929.
- 1-phosphatidyl-1D-myo-inositol-5-phosphate + ATP → ADP + H+ + phosphatidylinositol-4,5-bisphosphate in the cytosol. MAR06554 (EC 2.7.1.149), encoded by PIP4K2A or PIP4K2C or PIP4K2B. PMID 9356448, 7567999, 11756679, 9295334, 7567999, 11756679, 9356448, 7556092.
- H2O + phosphatidylinositol-4,5-bisphosphate → 1-phosphatidyl-1D-myo-inositol-4-phosphate + Pi in the cytosol. MAR06552 (EC 3.1.3.36), encoded by SYNJ2 or OCRL or INPP5E or SYNJ1 or INPP5B. Closed in the default model.
- 1-phosphatidyl-1D-myo-inositol-4-phosphate + ATP → 1-phosphatidyl-1D-myo-inositol-3,4-bisphosphate + ADP + H+ in the cytosol. MAR06548 (EC 2.7.1.154), encoded by (PIK3C2A and PIK3C2B) or PIK3C2G or PIK3R5. Closed in the default model.
- 1-phosphatidyl-1D-myo-inositol-3,4-bisphosphate + H2O → 1-phosphatidyl-1D-myo-inositol-3-phosphate + Pi in the cytosol. MAR06549 (EC 3.1.3.66), encoded by INPP4A or INPP4B.
- 1-phosphatidyl-1D-myo-inositol-3-phosphate + ATP → 1-phosphatidyl-myo-inositol-3,5-bisphosphate + ADP + H+ in the cytosol. MAR06544 (EC 2.7.1.150), encoded by PIKFYVE. PMID 9211928, 10231032, 11493657, 10358929.
- 1-phosphatidyl-myo-inositol-3,5-bisphosphate + H2O → 1-phosphatidyl-1D-myo-inositol-3-phosphate + Pi in the cytosol. MAR06545 (EC 3.1.3.-), encoded by MTMR7 or PHPT1 or MTMR1 or MTMR2 or MTMR8 or TNS2 or NT5DC3 or FIG4 or PLPPR5 or NT5C or SGPP1 or CTDSPL2 or PTPRQ or MTMR6 or DUSP11 or PTPDC1 or PLPP7 or SGPP2 or MTMR14 or INPPL1 or PMPCA or INPP5F or ASB12 or NT5M or PLPP6 or SACM1L or MDP1.
- 1-phosphatidyl-1D-myo-inositol-3-phosphate + ATP → 1-phosphatidyl-1D-myo-inositol-3,4-bisphosphate + ADP + H+ in the cytosol. MAR08813 (EC 2.7.1.68), encoded by PIP5K1B or PIP5K1A or PIP5KL1 or PIP5K1C.
- 1-phosphatidyl-1D-myo-inositol-3,4-bisphosphate + H2O → 1-phosphatidyl-1D-myo-inositol-4-phosphate + Pi in the cytosol. MAR06550 (EC 3.1.3.67), encoded by TPTE2 or PTEN. Closed in the default model.
- 1-phosphatidyl-1D-myo-inositol-4-phosphate + ATP → ADP + H+ + phosphatidylinositol-4,5-bisphosphate in the cytosol. MAR06551 (EC 2.7.1.68), encoded by PIP5K1B or PIP5K1A or PIP5KL1 or PIP5K1C. Closed in the default model.
- H2O + phosphatidylinositol-4,5-bisphosphate → 1-phosphatidyl-1D-myo-inositol-5-phosphate + Pi in the cytosol. MAR06553 (EC 3.1.3.78), encoded by PIP4P2 or PIP4P1. Closed in the default model.
- 1-phosphatidyl-1D-myo-inositol-5-phosphate + H2O → PI pool + Pi in the cytosol. MAR06583 (EC 3.1.3.67), encoded by TPTE2 or PTEN. PMID 7556092, 9367831. Closed in the default model.
- 1-phosphatidyl-1D-myo-inositol-5-phosphate + ATP → 1-phosphatidyl-myo-inositol-3,5-bisphosphate + ADP + H+ in the cytosol. MAR06587 (EC 2.7.1.137), encoded by PIK3C3. PMID 9211928, 9043658, 11493657, 10358929.
- 1-phosphatidyl-1D-myo-inositol-5-phosphate + ATP → ADP + H+ + phosphatidylinositol-3,5-bisphosphate in the cytosol. MAR08824 (EC 2.7.1.137), encoded by PIK3C3.
- H2O + phosphatidylinositol-3,5-bisphosphate → 1-phosphatidyl-1D-myo-inositol-5-phosphate + Pi in the cytosol. MAR06591 (EC 3.1.3.-), encoded by MTMR7 or PHPT1 or MTMR1 or MTMR2 or MTMR8 or TNS2 or NT5DC3 or FIG4 or PLPPR5 or NT5C or SGPP1 or CTDSPL2 or PTPRQ or MTMR6 or DUSP11 or PTPDC1 or PLPP7 or SGPP2 or MTMR14 or INPPL1 or PMPCA or INPP5F or NT5M or PLPP6 or SACM1L or MDP1. PMID 7556092.
- ATP + phosphatidylinositol-3,5-bisphosphate → ADP + H+ + phosphatidylinositol-3,4,5-trisphosphate in the cytosol. MAR06595 (EC 2.7.1.68), encoded by PIP5K1B or PIP5K1A or PIP5KL1 or PIP5K1C. PMID 9211928, 10231032, 11493657, 10358929. Closed in the default model.
- H2O + phosphatidylinositol-3,4,5-trisphosphate → phosphatidylinositol-4,5-bisphosphate + Pi in the cytosol. MAR06556 (EC 3.1.3.67), encoded by TPTE2 or PTEN. Closed in the default model.
- ATP + phosphatidylinositol-4,5-bisphosphate → ADP + H+ + phosphatidylinositol-3,4,5-trisphosphate in the cytosol. MAR06555 (EC 2.7.1.153), encoded by (PIK3CA and PIK3R1) or PIK3CB or PIK3R2 or PIK3CG or PIK3R3 or HCST or PIK3R5 or PIK3CD or PIK3R6. Closed in the default model.
- H2O + phosphatidylinositol-3,4,5-trisphosphate → 1-phosphatidyl-1D-myo-inositol-3,4-bisphosphate + Pi in the cytosol. MAR06557 (EC 3.1.3.-), encoded by MTMR7 or PHPT1 or MTMR1 or MTMR2 or MTMR8 or TNS2 or NT5DC3 or FIG4 or PLPPR5 or NT5C or SGPP1 or CTDSPL2 or PTPRQ or MTMR6 or DUSP11 or PTPDC1 or PLPP7 or SGPP2 or MTMR14 or INPPL1 or PMPCA or INPP5F or ASB12 or NT5M or PLPP6 or SACM1L or MDP1. PMID 7556092. Closed in the default model.
- 1-phosphatidyl-1D-myo-inositol-3,4-bisphosphate + ATP → ADP + H+ + phosphatidylinositol-3,4,5-trisphosphate in the cytosol. MAR06592 (EC 2.7.1.68), encoded by PIP5K1B or PIP5K1A or PIP5KL1 or PIP5K1C. PMID 9211928, 10231032, 11493657, 10358929. Closed in the default model.
- H2O + phosphatidylinositol-3,4,5-trisphosphate → phosphatidylinositol-3,5-bisphosphate + Pi in the cytosol. MAR06558 (EC 3.1.3.67), encoded by TPTE2 or PTEN. PMID 7556092. Closed in the default model.
- H2O + phosphatidylinositol-4,5-bisphosphate → 1,2-diacylglycerol-LD-PI pool + D-myo-inositol-1,4,5-trisphosphate + H+ in the cytosol. MAR06559 (EC 3.1.4.11), encoded by PLCB4 or PLCH1 or PLCD4 or PLCL1 or PLCG1 or PLCB2 or PLCE1 or PLCZ1 or PLCH2 or PLCB3 or PLCL2 or PLCD3 or PLCB1 or PLCD1 or PLCG2 or PLCXD2. Closed in the default model.
- D-myo-inositol-1,4,5-trisphosphate + H2O → 1D-myo-inositol-1,4-bisphosphate + Pi in the cytosol. MAR06560 (EC 3.1.3.56), encoded by INPP5A or INPP5K or INPP5J. Closed in the default model.
- 1D-myo-inositol-1,4-bisphosphate + H2O → 1D-myo-inositol-4-phosphate + Pi in the cytosol. MAR06561 (EC 3.1.3.57), encoded by INPP1.
- 1D-myo-inositol-4-phosphate + H2O → inositol + Pi in the cytosol. MAR06562 (EC 3.1.3.25), encoded by BPNT2 or IMPA1 or IMPA2.
- 1D-myo-inositol-1,4-bisphosphate + H2O → inositol-1-phosphate + Pi in the cytosol. MAR08806, no gene assigned. Closed in the default model.
- ATP + D-myo-inositol-1,4,5-trisphosphate → 1D-myo-inositol-1,3,4,5-tetrakisphosphate + ADP + H+ in the cytosol. MAR06563 (EC 2.7.1.127), encoded by ITPKC or ITPKA or ITPKB.
- 1D-myo-inositol-1,3,4,5-tetrakisphosphate + H2O → D-myo-inositol-1,4,5-trisphosphate + Pi in the cytosol. MAR06564 (EC 3.1.3.62), encoded by MINPP1.
- ATP + D-myo-inositol-1,4,5-trisphosphate → 1D-myo-inositol-1,4,5,6-tetrakisphosphate + ADP + H+ in the cytosol. MAR06573 (EC 2.7.1.151), encoded by IPMK.
- 1D-myo-inositol-1,4,5,6-tetrakisphosphate + ATP → 1D-myo-inositol-1,3,4,5,6-pentakisphosphate + ADP + H+ in the cytosol. MAR06574 (EC 2.7.1.151), encoded by IPMK.
- 1D-myo-inositol-1,3,4,5,6-pentakisphosphate + ATP → ADP + H+ + myo-inositol-hexakisphosphate in the cytosol. MAR06576 (EC 2.7.1.158), encoded by IPPK.
- ATP + myo-inositol-hexakisphosphate → 5-pp-inspP5 + ADP in the cytosol. MAR07652 (EC 2.7.4.21), encoded by IP6K2 or PPIP5K2 or IP6K3 or PPIP5K1 or IP6K1.
- 5-pp-inspP5 + H2O → H+ + myo-inositol-hexakisphosphate + Pi in the cytosol. MAR07655 (EC 3.6.1.52), encoded by NUDT10 or NUDT4 or NUDT11 or NUDT3. Closed in the default model.
- 5-pp-inspP5 + ATP → 1D-myo-inositol-bisdiphosphate-tetrakisphosphate + ADP in the cytosol. MAR07656 (EC 2.7.4.24), encoded by PPIP5K2 or PPIP5K1.
- 1D-myo-inositol-bisdiphosphate-tetrakisphosphate + 2 H2O → 1D-myo-inositol-1,3,4,5,6-pentakisphosphate + H+ + Pi + PPi in the cytosol. MAR08835 (EC 2.7.4.21), encoded by IP6K2 or PPIP5K2 or IP6K3 or PPIP5K1 or IP6K1.
- 1D-myo-inositol-1,3,4,5,6-pentakisphosphate + H2O → 1D-myo-inositol-1,4,5,6-tetrakisphosphate + Pi in the cytosol. MAR10067, encoded by IPMK.
- 1D-myo-inositol-1,4,5,6-tetrakisphosphate + H2O → D-myo-inositol-1,4,5-trisphosphate + Pi in the cytosol. MAR10068, no gene assigned.
- 1D-myo-inositol-1,3,4,5-tetrakisphosphate + H2O → 1D-myo-inositol-1,3,4-trisphosphate + Pi in the cytosol. MAR06565 (EC 3.1.3.56, 3.1.3.86), encoded by INPP5A or INPP5K or INPP5D or INPP5J.
- 1D-myo-inositol-1,3,4-trisphosphate + ATP → 1D-myo-inositol-1,3,4,5-tetrakisphosphate + ADP + H+ in the cytosol. MAR06566 (EC 2.7.1.159), encoded by ITPK1.
- 1D-myo-inositol-1,3,4-trisphosphate + ATP → 1D-myo-inositol-1,3,4,6-tetrakisphosphate + ADP + H+ in the cytosol. MAR06567 (EC 2.7.1.159), encoded by ITPK1.
- 1D-myo-inositol-1,3,4,6-tetrakisphosphate + ATP → 1D-myo-inositol-1,3,4,5,6-pentakisphosphate + ADP + H+ in the cytosol. MAR06568 (EC 2.7.1.140), encoded by IPMK.
- 1D-myo-inositol-1,3,4-trisphosphate + H2O → 1D-myo-inositol-3,4-bisphosphate + Pi in the cytosol. MAR06569 (EC 3.1.3.57), encoded by INPP1.
- 1D-myo-inositol-3,4-bisphosphate + H2O → 1D-myo-inositol-3-phosphate + Pi in the cytosol. MAR06570 (EC 3.1.3.66), encoded by INPP4A or INPP4B.
- 1D-myo-inositol-1,3,4-trisphosphate + H2O → inositol-1,3-bisphosphate + Pi in the cytosol. MAR08801, no gene assigned.
- H2O + inositol-1,3-bisphosphate → inositol-1-phosphate + Pi in the cytosol. MAR08802, encoded by MTM1.
- 1-phosphatidyl-1D-myo-inositol-4-phosphate + H2O → 1,2-diacylglycerol-LD-PI pool + 1D-myo-inositol-1,4-bisphosphate + H+ in the cytosol. MAR08822 (EC 3.1.4.11), encoded by PLCB4 or PLCH1 or PLCD4 or PLCL1 or PLCG1 or PLCB2 or PLCE1 or PLCZ1 or PLCH2 or PLCB3 or PLCL2 or PLCD3 or PLCB1 or PLCD1 or PLCG2 or PLCXD2.
- 1-phosphatidyl-1D-myo-inositol-3-phosphate + ATP → ADP + H+ + phosphatidylinositol-3,5-bisphosphate in the cytosol. MAR08815 (EC 2.7.1.68), encoded by PIP5K1B or PIP5K1A or PIP5KL1 or PIP5K1C. Closed in the default model.
- ATP + PI pool → 1-phosphatidyl-1D-myo-inositol-5-phosphate + ADP + H+ in the Golgi apparatus. MAR06580 (EC 2.7.1.68), encoded by PIP5K1B or PIP5K1A or PIP5KL1 or PIP5K1C. PMID 9211928, 10231032, 11493657, 10358929. Closed in the default model.
- 1-phosphatidyl-1D-myo-inositol-5-phosphate + H2O → PI pool + Pi in the Golgi apparatus. MAR06584 (EC 3.1.3.67), encoded by TPTE2 or PTEN. PMID 7556092, 9367831. Closed in the default model.
- ATP + PI pool → 1-phosphatidyl-1D-myo-inositol-5-phosphate + ADP + H+ in the endoplasmic reticulum. MAR06581 (EC 2.7.1.68), encoded by PIP5K1B or PIP5K1A or PIP5KL1 or PIP5K1C. PMID 9211928, 10231032, 11493657, 10358929. Closed in the default model.
- 1-phosphatidyl-1D-myo-inositol-5-phosphate + H2O → PI pool + Pi in the endoplasmic reticulum. MAR06585 (EC 3.1.3.67), encoded by TPTE2 or PTEN. PMID 7556092, 9367831. Closed in the default model.
- 1D-myo-inositol-1,3,4,5-tetrakisphosphate + ATP → 1D-myo-inositol-1,3,4,5,6-pentakisphosphate + ADP + H+ in the nucleus. MAR08799 (EC 2.7.1.151), encoded by IPMK.
- 1D-myo-inositol-1,4,5,6-tetrakisphosphate + ATP → 1D-myo-inositol-1,3,4,5,6-pentakisphosphate + ADP + H+ in the nucleus. MAR08803 (EC 2.7.1.151), encoded by IPMK.
- ATP + D-myo-inositol-1,4,5-trisphosphate → 1D-myo-inositol-1,4,5,6-tetrakisphosphate + ADP + H+ in the nucleus. MAR08804 (EC 2.7.1.151), encoded by IPMK.
- ATP + D-myo-inositol-1,4,5-trisphosphate → 1D-myo-inositol-1,3,4,5-tetrakisphosphate + ADP + H+ in the nucleus. MAR08805 (EC 2.7.1.151), encoded by IPMK.
- H2O + phosphatidylinositol-3,4,5-trisphosphate → phosphatidylinositol-4,5-bisphosphate + Pi in the nucleus. MAR08807 (EC 3.1.3.67), encoded by PTEN.
- ATP + phosphatidylinositol-4,5-bisphosphate → ADP + H+ + phosphatidylinositol-3,4,5-trisphosphate in the nucleus. MAR08816, encoded by PIK3CB or PIK3CG or PIK3CA or PIK3CD.
- H2O + phosphatidylinositol-3,4,5-trisphosphate → 1-phosphatidyl-1D-myo-inositol-3,4-bisphosphate + Pi in the nucleus. MAR08808, encoded by INPPL1 or INPP5D.
- 1-phosphatidyl-1D-myo-inositol-3,4-bisphosphate + H2O → 1-phosphatidyl-1D-myo-inositol-4-phosphate + Pi in the nucleus. MAR08809, encoded by MTM1.
- 1-phosphatidyl-1D-myo-inositol-4-phosphate + ATP → 1-phosphatidyl-1D-myo-inositol-3,4-bisphosphate + ADP + H+ in the nucleus. MAR08819, encoded by (PIK3C2A and PIK3C2B) or PIK3C2G.
- 1-phosphatidyl-1D-myo-inositol-3,4-bisphosphate + H2O → 1-phosphatidyl-1D-myo-inositol-3-phosphate + Pi in the nucleus. MAR08810, encoded by INPP4A or INPP4B.
- 1-phosphatidyl-1D-myo-inositol-3-phosphate + H2O → PI pool + Pi in the nucleus. MAR08812, encoded by MTM1.
- ATP + PI pool → 1-phosphatidyl-1D-myo-inositol-3-phosphate + ADP + H+ in the nucleus. MAR08829, encoded by PIK3C3.
- 1-phosphatidyl-1D-myo-inositol-3-phosphate + ATP → 1-phosphatidyl-1D-myo-inositol-3,4-bisphosphate + ADP + H+ in the nucleus. MAR08814, encoded by PIP5K1B or PIP5K1A or PIP5KL1 or PIP5K1C. Closed in the default model.
- 1-phosphatidyl-1D-myo-inositol-3,4-bisphosphate + ATP → ADP + H+ + phosphatidylinositol-3,4,5-trisphosphate in the nucleus. MAR08811, encoded by PIP5K1B or PIP5K1A or PIP5KL1 or PIP5K1C. Closed in the default model.
- ATP + PI pool → 1-phosphatidyl-1D-myo-inositol-4-phosphate + ADP + H+ in the nucleus. MAR08830, encoded by PI4K2B or PI4KB or PI4K2A or PI4KA.
- 1-phosphatidyl-1D-myo-inositol-4-phosphate + H2O → PI pool + Pi in the nucleus. MAR08820, no gene assigned. Closed in the default model.
- ATP + PI pool → 1-phosphatidyl-1D-myo-inositol-5-phosphate + ADP + H+ in the nucleus. MAR08831, encoded by PIP5K1B or PIP5K1A or PIP5KL1 or PIP5K1C.
- 1-phosphatidyl-1D-myo-inositol-5-phosphate + ATP → ADP + H+ + phosphatidylinositol-4,5-bisphosphate in the nucleus. MAR08826, encoded by PIP4K2A or PIP4K2C or PIP4K2B.
- H2O + phosphatidylinositol-4,5-bisphosphate → 1-phosphatidyl-1D-myo-inositol-4-phosphate + Pi in the nucleus. MAR08817, encoded by SYNJ2 or OCRL or INPP5E or SYNJ1 or INPP5B. Closed in the default model.
- 1-phosphatidyl-1D-myo-inositol-4-phosphate + ATP → ADP + H+ + phosphatidylinositol-4,5-bisphosphate in the nucleus. MAR08821, encoded by PIP5K1B or PIP5K1A or PIP5KL1 or PIP5K1C.
- H2O + phosphatidylinositol-4,5-bisphosphate → D-myo-inositol-1,4,5-trisphosphate + H+ + 1,2-diacylglycerol-LD-PI pool in the nucleus. MAR08818 (EC 3.1.4.11), encoded by PLCB4 or PLCD4 or PLCG1 or PLCB2 or PLCE1 or PLCZ1 or PLCB3 or PLCD3 or PLCB1 or PLCD1 or PLCG2.
- 1-phosphatidyl-1D-myo-inositol-4-phosphate + H2O → 1D-myo-inositol-1,4-bisphosphate + H+ + 1,2-diacylglycerol-LD-PI pool in the nucleus. MAR08823 (EC 3.1.4.11), encoded by PLCB1. Closed in the default model.
- H2O + PI pool → H+ + inositol-1-phosphate + 1,2-diacylglycerol-LD-PI pool in the nucleus. MAR08833 (EC 3.1.4.11), encoded by PLCB1. Closed in the default model.